VITAMIN A METABOLISM in Homo sapiens
Subsystem of mitocore_updated_15_04 (prashantbajpai/metabolic-model-of-mitochondria), a genome-scale metabolic model of Homo sapiens. It holds 20 reactions.
The model file names no subsystems; reactions are grouped by the subsystem or pathway that their identifiers have in BiGG, VMH, KEGG or MetaCyc, so a group may be only a fragment of its pathway.

1. Lecithin Retinol Acyltransferase
   Phosphatidylcholine + All-trans-Retinol => Lysophosphatidylcholine (homo sapiens) + Fatty acid retinol  (cytosol)

2. Retinyl Ester Hydrolase
   H2O + Fatty acid retinol => R total 2 position + H + All-trans-Retinol  (cytosol)

3. Retinol Dehydrogenase (All-Trans), EC 1.1.1.1, 1.1.1.105
   NAD + All-trans-Retinol <=> H + NADH + All-trans-Retinal  (cytosol)

4. Retinal Isomerase (11-Cis), EC 5.2.1.3
   All-trans-Retinal <=> 11-cis-Retinal  (cytosol)

5. Retinol Dehydrogenase (11-Cis, NADH), EC 1.1.1.315
   NAD + 11-cis-Retinol <=> H + NADH + 11-cis-Retinal  (cytosol)

6. Retinal Isomerase (9-Cis)
   All-trans-Retinal <=> Cis-9-retinal  (cytosol)

7. Retinol Dehydrogenase (9-Cis, NADH), EC 1.1.1.315
   NAD + 9-cis-retinol <=> H + NADH + Cis-9-retinal  (cytosol)

8. HMR 6672
   Cis-13-retinal <=> All-trans-Retinal  (cytosol)

9. Retinol Dehydrogenase (All-Trans, NADPH), EC 1.1.1.-, 1.1.1.300
   NADP + All-trans-Retinol => H + NADPH + All-trans-Retinal  (cytosol)

10. Retinol Acyltransferase
   Rtotal2coa c + All-trans-Retinol => CoA + Fatty acid retinol  (cytosol)

11. Retinol Isomerase (11-Cis), EC 5.2.1.7
   All-trans-Retinol <=> 11-cis-Retinol  (cytosol)

12. Lecithin Retinol Acyltransferase (11-Cis)
   Phosphatidylcholine + 11-cis-Retinol => Fatty acid 11-cis-retinol + Lysophosphatidylcholine (homo sapiens)  (cytosol)

13. Retinyl Ester Hydrolase (11-Cis)
   Fatty acid 11-cis-retinol + H2O => R total 2 position + H + 11-cis-Retinol  (cytosol)

14. Retinol Dehydrogenase (11-Cis, NADPH), EC 1.1.1.-
   NADP + 11-cis-Retinol => H + NADPH + 11-cis-Retinal  (cytosol)

15. Retinol Isomerase (9-Cis)
   All-trans-Retinol <=> 9-cis-retinol  (cytosol)

16. Lecithin Retinol Acyltransferase (9-Cis)
   Phosphatidylcholine + 9-cis-retinol => Fatty acid 9-cis-retinol + Lysophosphatidylcholine (homo sapiens)  (cytosol)

17. Retinyl Ester Hydrolase (9-Cis)
   Fatty acid 9-cis-retinol + H2O => R total 2 position + H + 9-cis-retinol  (cytosol)

18. Retinol Dehydrogenase (9-Cis, NADPH), EC 1.1.1.-
   NADP + 9-cis-retinol => H + NADPH + Cis-9-retinal  (cytosol)

19. Retinol Isomerase (13-Cis)
   All-trans-Retinol <=> Cis-13-retinol  (cytosol)

20. Retinol Dehydrogenase (13-Cis, NADH)
   NAD + Cis-13-retinol <=> H + NADH + Cis-13-retinal  (cytosol)